A KEGG organism pathway
Organism: Halomonas sp. A020 (Prokaryotes > Bacteria > other Gammaproteobacteria > Halomonas)
Projected from a reference pathway through KEGG orthologs, so not all of it need apply to this organism.

Genes:
  HaloA020_21730: hypothetical protein [K12340]
  secD (HaloA020_17650): (GenBank) protein translocase subunit SecD [K03072]
  secF (HaloA020_17640): (GenBank) protein translocase subunit SecF [K03074]
  secE (HaloA020_13500): (GenBank) protein translocase subunit SecE [K03073]
  HaloA020_15180: hypothetical protein [K03075]
  secY (HaloA020_13840): (GenBank) protein translocase subunit SecY [K03076]
  yajC (HaloA020_17660): (GenBank) preprotein translocase subunit YajC [K03210]
  yidC (HaloA020_11820): (GenBank) membrane protein insertase YidC [K03217]
  secA (HaloA020_33390): (GenBank) protein translocase subunit SecA [K03070; EC 7.4.2.8]
  HaloA020_16020: hypothetical protein [K03110]
  secB (HaloA020_12220): (GenBank) protein-export protein SecB [K03071]
  ffh (HaloA020_15790): (GenBank) signal recognition particle protein [K03106; EC 3.6.5.4]
  HaloA020_04880: hypothetical protein [K03116]
  HaloA020_04890: hypothetical protein [K03117]
  tatC (HaloA020_04900): (GenBank) Sec-independent protein translocase protein TatC [K03118]
  HaloA020_01510: type IV secretion protein Rhs [K11904]
  HaloA020_05990: type IV secretion protein Rhs [K11904]
  HaloA020_16920: type IV secretion protein Rhs [K11904]
  HaloA020_06160: hypothetical protein [K11903]
  HaloA020_06090: type VI secretion system-associated lipoprotein [K11906]
  HaloA020_06020: type VI secretion protein IcmF [K11891]
  HaloA020_06070: hypothetical protein [K11892]
  HaloA020_06060: ClpV1 family T6SS ATPase [K11907]

Name of this pathway: Bacterial secretion system - Halomonas sp. A020
KEGG pathway haaz03070
Class: Environmental Information Processing > Membrane transport

Gram-negative bacteria secrete a wide range of proteins whose functions include biogenesis of organelles, such as pilli and flagella, nutrient acquisition, virulence, and efflux of drugs and other toxins. Six distinct secretion systems have been shown to mediate protein export through the inner and outer membranes of Gram-negative bacteria. These pathways are highly conserved throughout the Gram-negative bacterial species. In Gram-positive bacteria, secreted proteins are commonly translocated across the single membrane by the Sec pathway or the two-arginine (Tat) pathway.
